One subsystem of Lactobacillus reuteri strain HI24 (Tjmoutinho/Lactobacillus), a genome-scale metabolic model of Limosilactobacillus reuteri: 4 reactions and 1 gene.
The model file names no subsystems; reactions are grouped by the subsystem or pathway that their identifiers have in BiGG, VMH, KEGG or MetaCyc, so a group may be only a fragment of its pathway.

reaction | equation | compartment | EC | gene rule | PMID
sinapoyl aldehyde:NAD oxidoreductase | H2O + NAD + Sinapaldehyde ⇌ NADH + 2 H+ + Sinapate | cytosol | 1.2.1.68 | 1598_._264_._peg_._537 | -
sinapoyl aldehyde:NADP oxidoreductase | H2O + NADP + Sinapaldehyde ⇌ NADPH + 2 H+ + Sinapate | cytosol | 1.2.1.68 | 1598_._264_._peg_._537 | -
Coniferyl aldehyde:NAD oxidoreductase | H2O + NAD + Ferulaldehyde ⇌ NADH + 2 H+ + Ferulate | cytosol | 1.2.1.68 | 1598_._264_._peg_._537 | -
Coniferyl aldehyde:NADP oxidoreductase | H2O + NADP + Ferulaldehyde ⇌ NADPH + 2 H+ + Ferulate | cytosol | 1.2.1.68 | 1598_._264_._peg_._537 | -

Subsystem: Phenylpropanoid biosynthesis